GCF_022693625.1 (pascalaldo/bigg_models_data): Pyruvate metabolism
Organism: an organism or community that the file does not name
13 reactions and 26 genes.
The model file names no subsystems; reactions are grouped by the subsystem or pathway that their identifiers have in BiGG, VMH, KEGG or MetaCyc, so a group may be only a fragment of its pathway.

1. Acetate kinase (ACKr), EC 2.7.2.1, 2.7.2.15
   Acetate + ATP <=> Acetyl phosphate + ADP  (cytosol)
   Genes: CLOINNGCF_022693625_03935

2. Phosphotransacetylase (PTAr), EC 2.3.1.8
   Acetyl-CoA + Phosphate <=> Acetyl phosphate + CoA  (cytosol)
   Genes: CLOINNGCF_022693625_18645

3. Lactate racemase (LacR), EC 5.1.2.1
   L-Lactate <=> D-Lactate  (cytosol)
   Genes: CLOINNGCF_022693625_15825

4. D-lactate dehydrogenase (LDH_D), EC 1.1.1.28
   D-Lactate + NAD+ <=> H+ + NADH + Pyruvate  (cytosol)
   Genes: CLOINNGCF_022693625_02060 or CLOINNGCF_022693625_08305

5. Pyruvate formate lyase (PFL), EC 2.3.1.54
   CoA + Pyruvate => Acetyl-CoA + Formate  (cytosol)
   Genes: CLOINNGCF_022693625_18965 or CLOINNGCF_022693625_23070 or CLOINNGCF_022693625_23075 or (CLOINNGCF_022693625_09205 and CLOINNGCF_022693625_14695) or (CLOINNGCF_022693625_09205 and CLOINNGCF_022693625_19300) or (CLOINNGCF_022693625_09210 and CLOINNGCF_022693625_19295) or (CLOINNGCF_022693625_10220 and CLOINNGCF_022693625_10225)

6. Acetaldehyde dehydrogenase (acetylating) (ACALD), EC 1.2.1.10
   Acetaldehyde + CoA + NAD+ <=> Acetyl-CoA + H+ + NADH  (cytosol)
   Genes: CLOINNGCF_022693625_18110 or CLOINNGCF_022693625_19960

7. Sodium transport out via ABC system (NAabcO), EC 3.6.3.15, 3.6.3.7
   ATP [cytosol] + H2O [cytosol] + Sodium [cytosol] => ADP [cytosol] + H+ [cytosol] + Sodium [extracellular space] + Phosphate [cytosol]
   Genes: CLOINNGCF_022693625_22660 or (CLOINNGCF_022693625_13235 and CLOINNGCF_022693625_13240 and CLOINNGCF_022693625_13245)

8. Oxaloacetate decarboxylase (OAADC), EC 1.1.1.38, 1.1.1.40, 4.1.1.3
   H+ + Oxaloacetate => CO2 + Pyruvate  (cytosol)
   Genes: CLOINNGCF_022693625_11695

9. PANO
   H2O + Methylglyoxal + NAD+ => 2 H+ + NADH + Pyruvate  (cytosol)
   Genes: CLOINNGCF_022693625_11275

10. Alcohol dehydrogenase  reverse rxn  acetaldehyde   ethanol (ALCD2ir), EC 1.1.1.1, 1.1.1.71
   Acetaldehyde + H+ + NADH <=> Ethanol + NAD+  (cytosol)
   Genes: CLOINNGCF_022693625_18110

11. Alcohol dehydrogenase (ethanol) (ALCD2x), EC 1.1.1.1, 1.1.1.71
   Ethanol + NAD+ <=> Acetaldehyde + H+ + NADH  (cytosol)
   Genes: CLOINNGCF_022693625_19960

12. MLG
   Reduced glutathione + H+ + Methylglyoxal => S-lactoyl-glutathione  (cytosol)
   Genes: CLOINNGCF_022693625_08920 or CLOINNGCF_022693625_23620

13. SLGH
   H2O + S-lactoyl-glutathione => Reduced glutathione + 2 H+ + D-Lactate  (cytosol)
   Genes: CLOINNGCF_022693625_02560

Genes: CLOINNGCF_022693625_18110, CLOINNGCF_022693625_19960, CLOINNGCF_022693625_03935, CLOINNGCF_022693625_02060, CLOINNGCF_022693625_08305, CLOINNGCF_022693625_15825, CLOINNGCF_022693625_08920, CLOINNGCF_022693625_23620, CLOINNGCF_022693625_22660, CLOINNGCF_022693625_13235, CLOINNGCF_022693625_13240, CLOINNGCF_022693625_13245, CLOINNGCF_022693625_11695, CLOINNGCF_022693625_11275, CLOINNGCF_022693625_18965, CLOINNGCF_022693625_23070, CLOINNGCF_022693625_23075, CLOINNGCF_022693625_09205, CLOINNGCF_022693625_14695, CLOINNGCF_022693625_19300, CLOINNGCF_022693625_09210, CLOINNGCF_022693625_19295, CLOINNGCF_022693625_10220, CLOINNGCF_022693625_10225, CLOINNGCF_022693625_18645, CLOINNGCF_022693625_02560